Cysteine Metabolism in an organism or community that the file does not name
Subsystem of ModelinRefCondition_acg5sa_c (bgoli/cbmpy-dev), a genome-scale metabolic model of an organism or community that the file does not name. It holds 6 reactions.
The model file names no subsystems; reactions are grouped by the subsystem or pathway that their identifiers have in BiGG, VMH, KEGG or MetaCyc, so a group may be only a fragment of its pathway.

- ATP + Adenosine 5'-phosphosulfate → ADP + H+ + 3'-Phosphoadenylyl sulfate in the cytosol. adenylyl-sulfate kinase (EC 2.7.1.25), no gene assigned.
- 3'-Phosphoadenylyl sulfate + Reduced thioredoxin → 2 H+ + Adenosine 3',5'-bisphosphate + Sulfite + Oxidized thioredoxin in the cytosol. phosphoadenylyl-sulfate reductase (thioredoxin) (EC 1.8.4.8), no gene assigned.
- H2O + Adenosine 3',5'-bisphosphate → Phosphate + AMP in the cytosol. 3',5'-bisphosphate nucleotidase (EC 3.1.3.7, 3.1.3.97), no gene assigned.
- Cys-Gly + H2O → Glycine + L-Cysteine in the cytosol. Alanyl aminopeptidase (cys-gly) (EC 3.4.11.1, 3.4.11.2, 3.4.11.23), no gene assigned.
- 2-Oxoglutarate + L-Cysteine ⇌ L-Glutamate + Mercaptopyruvate in the cytosol. cysteine transaminase (EC 2.6.1.1, 2.6.1.3), no gene assigned.
- O-Acetyl-L-serine + Hydrogen sulfide → H+ + Acetate + L-Cysteine in the cytosol. cysteine synthase (EC 2.5.1.47, 2.5.1.65), no gene assigned.